Bacillus_subtilis_subsp._subtilis_str._168_SEED_model (yw595/SEED), a genome-scale metabolic model of Bacillus subtilis subsp. subtilis str. 168: subsystems with one or two reactions

Fermentations: Mixed acid
1. ATP:acetate phosphotransferase (rxn00225), EC 2.7.2.15
   ATP + Acetate + H+ ⇌ ADP + Acetylphosphate  (cytosol)
   Genes: peg.2950
2. Ethanol:NAD+ oxidoreductase (rxn00543), EC 1.1.1.1
   NAD + Ethanol ⇌ NADH + H+ + Acetaldehyde  (cytosol)
   Genes: (peg.1032) or (peg.1847) or (peg.2704)

Ribitol, Xylitol, Arabitol, Mannitol and Sorbitol utilization
1. ATP:D-xylulose 5-phosphotransferase (rxn01199), EC 2.7.1.17
   ATP + D-Lyxulose ⇌ ADP + D-Xylulose5-phosphate  (cytosol)
   Genes: peg.1765
2. D-Glucitol:NAD+ 2-oxidoreductase (rxn00634), EC 1.1.1.14
   NAD + Sorbitol ⇌ NADH + H+ + D-Fructose  (cytosol)
   Genes: peg.615

CMP-N-acetylneuraminate Biosynthesis
1. UDP-N-acetyl-D-glucosamine 2-epimerase (rxn00292), EC 5.1.3.14
   H2O + UDP-N-acetylglucosamine ⇌ UDP + N-Acetyl-D-mannosamine  (cytosol)
   Genes: peg.3572

dTDP-rhamnose synthesis
1. dTTP:alpha-D-glucose-1-phosphate thymidylyltransferase (rxn01675), EC 2.7.7.33
   Glucose-1-phosphate + TTP ⇌ PPi + dTDPglucose  (cytosol)
   Genes: peg.3789
2. dTDPglucose 4,6-hydro-lyase (rxn01997), EC 4.2.1.46
   dTDPglucose → H2O + dTDP-4-oxo-6-deoxy-D-glucose  (cytosol)
   Genes: peg.3788

Chitin and N-acetylglucosamine utilization
1. Hexosaminidase (rxn00016), EC 3.2.1.52
   H2O + Chitobiose ⇌ 2 N-Acetyl-D-glucosamine  (cytosol)
   Genes: peg.166
2. N-Acetyl-D-glucosamine-6-phosphate amidohydrolase (rxn01484), EC 3.5.1.25
   H2O + N-Acetyl-D-glucosamine 6-phosphate ⇌ Acetate + D-Glucosamine phosphate  (cytosol)
   Genes: peg.3507

Acetoin, butanediol metabolism
1. (R,R)-Butane-2,3-diol:NAD+ oxidoreductase (rxn02112), EC 1.1.1.4
   NAD + BDOH ⇌ NADH + H+ + ACTN  (cytosol)
   Genes: peg.624
2. (S,S)-Butane-2,3-diol:NAD+ oxidoreductase (rxn02632), EC 1.1.1.76
   NAD + (S,S)-2,3-Butanediol ⇌ NADH + H+ + (S)-Acetoin  (cytosol)
   Genes: peg.624

Methicillin resistance in Staphylococci
1. UDP-N-acetylmuramoyl-L-alanyl-D-glutamate:meso-2,6- (rxn02011), EC 6.3.2.13
   ATP + meso-2,6-Diaminopimelate + UDP-N-acetylmuramoyl-L-alanyl-D-glutamate → ADP + Phosphate + H+ + UDP-N-acetylmuramoyl-L-alanyl-D-gamma-glutamyl-meso-2-6-diaminopimelate  (cytosol)
   Genes: peg.1520

Xylose utilization
1. D-Xylose ketol-isomerase (rxn01044), EC 5.3.1.5
   Xylose ⇌ D-Lyxulose  (cytosol)
   Genes: peg.1764

Mannitol Utilization
1. D-Mannitol-1-phosphate:NAD+ 5-oxidoreductase (rxn00546), EC 1.1.1.17
   NAD + D-mannitol-1-phosphate ⇌ NADH + H+ + D-fructose-6-phosphate  (cytosol)
   Genes: peg.400

Lysine degradation
1. L-Lysine 2,3-aminomutase (rxn00321), EC 5.4.3.2
   L-Lysine ⇌ L-beta-Lysine  (cytosol)
   Genes: peg.1973
2. L-Lysine carboxy-lyase (rxn00322), EC 4.1.1.18
   L-Lysine + H+ → CO2 + Cadaverine  (cytosol)
   Genes: peg.1465

D-Tagatose and Galactitol Utilization
1. ATP:D-tagatose-6-phosphate 1-phosphotransferase (rxn02314), EC 2.7.1.144
   ATP + D-Tagatose 6-phosphate ⇌ ADP + D-Tagatose 1,6-biphosphate  (cytosol)
   Genes: (peg.1441) or (peg.2922)

Fructose utilization
1. ATP:D-fructose-1-phosphate 6-phosphotransferase (rxn01492), EC 2.7.1.56
   ATP + D-fructose-1-phosphate ⇌ ADP + D-fructose-1,6-bisphosphate  (cytosol)
   Genes: peg.1441

Serine Biosynthesis
1. 3-Phospho-D-glycerate:NAD+ 2-oxidoreductase (rxn01101), EC 1.1.1.95
   NAD + 3-Phosphoglycerate ⇌ NADH + H+ + 3-Phosphonooxypyruvate  (cytosol)
   Genes: peg.2311
2. 3-Phosphoserine:2-oxoglutarate aminotransferase (rxn02914), EC 2.6.1.52
   2-Oxoglutarate + phosphoserine ⇌ L-Glutamate + 3-Phosphonooxypyruvate  (cytosol)
   Genes: peg.1002

L-Arabinose utilization
1. L-Arabinose ketol-isomerase (rxn01292), EC 5.3.1.4
   L-Arabinose ⇌ L-Ribulose  (cytosol)
   Genes: peg.2883
2. ATP:L-ribulose 5-phosphotransferase (rxn01763), EC 2.7.1.16
   ATP + L-Ribulose ⇌ ADP + L-ribulose-5-phosphate  (cytosol)
   Genes: peg.2882

Protein Acetylation and Deacetylation in Bacteria
1. Acetate:CoA ligase (AMP-forming) (rxn00175), EC 6.2.1.1
   ATP + CoA + Acetate + H+ ⇌ PPi + AMP + Acetyl-CoA  (cytosol)
   Genes: peg.2971

Teichoic and lipoteichoic acids biosynthesis
1. CTP:sn-glycerol-3-phosphate cytidylyltransferase (rxn00621), EC 2.7.7.39
   CTP + Glycerol-3-phosphate ⇌ PPi + CDPglycerol  (cytosol)
   Genes: peg.3581
2. Undecaprenyl-diphosphate phosphohydrolase (rxn03901), EC 3.6.1.27
   H2O + Bactoprenyl diphosphate → Phosphate + H+ + Undecaprenylphosphate  (cytosol)
   Genes: peg.3118

Pterin biosynthesis
1. NADH:6,7-dihydropteridine oxidoreductase (rxn01313), EC 1.5.1.34
   NADH + H+ + Dihydrobiopterin ⇌ NAD + Tetrahydrobiopterin  (cytosol)
   Genes: (peg.1959) or (peg.548) or (peg.566) or (peg.783)
2. NADPH:6,7-dihydropteridine oxidoreductase (rxn01314), EC 1.5.1.34
   NADPH + H+ + Dihydrobiopterin ⇌ NADP + Tetrahydrobiopterin  (cytosol)
   Genes: (peg.1959) or (peg.548) or (peg.566) or (peg.783)

Di-Inositol-Phosphate biosynthesis
1. myo-Inositol 1-phosphate phosphahydrolase (rxn00881), EC 3.1.3.25
   H2O + Inositol 1-phosphate → Phosphate + H+ + L-Inositol  (cytosol)
   Genes: peg.1469

Glycine cleavage system
1. glycine:lipoylprotein oxidoreductase (decarboxylating and (rxn06377), EC 1.4.4.2
   Glycine + H+ + Lipoylprotein → CO2 + S-Aminomethyldihydrolipoylprotein  (cytosol)
   Genes: peg.2459 and peg.2460
2. S-aminomethyldihydrolipoylprotein:(6S)-tetrahydrofolate (rxn06600), EC 2.1.2.10
   Tetrahydrofolate + S-Aminomethyldihydrolipoylprotein → NH3 + 5-10-Methylenetetrahydrofolate + Dihydrolipolprotein  (cytosol)
   Genes: peg.2461 and peg.3285

Protection from Reactive Oxygen Species
1. Superoxide:superoxide oxidoreductase (rxn00206), EC 1.15.1.1
   2 O2- → O2 + H2O2  (cytosol)
   Genes: (peg.1938) or (peg.1945) or (peg.2506)
2. hydrogen-peroxide:hydrogen-peroxide oxidoreductase (rxn00006), EC 1.11.1.21, 1.11.1.6
   2 H2O2 → 2 H2O + O2  (cytosol)
   Genes: (peg.3868) or (peg.3910) or (peg.881)

Hexitol degradation
1. ATP:D-fructose-6-phosphate 1-phosphotransferase (rxn00545), EC 2.7.1.11
   ATP + D-fructose-6-phosphate ⇌ ADP + D-fructose-1,6-bisphosphate  (cytosol)
   Genes: peg.2922

Calvin-Benson cycle
1. Sedoheptulose 1,7-bisphosphate D-glyceraldehyde-3-phosphate-lyase (rxn01334), EC 4.1.2.13
   Sedoheptulose 1,7-bisphosphate ⇌ Glycerone-phosphate + D-Erythrose4-phosphate  (cytosol)
   Genes: peg.3719

Lipid A-Ara4N pathway ( Polymyxin resistance )
1. UDPglucose:NAD+ oxidoreductase (rxn00211), EC 1.1.1.22
   H2O + 2 NAD + UDP-glucose ⇌ 2 NADH + 3 H+ + UDPglucuronate  (cytosol)
   Genes: (peg.3089) or (peg.3564) or (peg.3630)

Murein hydrolase regulation and cell death
1. 2-Acetolactate carboxy-lyase (rxn02113), EC 4.1.1.5
   H+ + ALCTT → CO2 + ACTN  (cytosol)
   Genes: peg.3607

Glu-tRNA(Gln) transamidation
1. L-Glutamate:tRNA(Glu) ligase (AMP-forming) (rxn06937), EC 6.1.1.24
   ATP + L-Glutamate + H+ + tRNA-Glu → PPi + AMP + L-Glutamyl-tRNA-Glu  (cytosol)
   Genes: peg.92

Choline and Betaine Uptake and Betaine Biosynthesis
1. p-Cumic alcohol:NADP+ oxidoreductase (rxn01868), EC 1.2.1.8
   H2O + NADP + Betaine aldehyde ⇌ NADPH + 2 H+ + BET  (cytosol)
   Genes: peg.3109
2. p-cumic alcohol:NAD+ oxidoreductase (rxn01867), EC 1.2.1.8
   H2O + NAD + Betaine aldehyde ⇌ NADH + 2 H+ + BET  (cytosol)
   Genes: peg.3109

Chorismate Synthesis
1. Chorismate pyruvatemutase (rxn01256), EC 5.4.99.5
   Chorismate → Prephenate  (cytosol)
   Genes: (peg.2273) or (peg.2978)
2. Prephenate:NAD+ oxidoreductase(decarboxylating) (rxn01268), EC 1.3.1.43
   NAD + Prephenate → NADH + CO2 + p-hydroxyphenylpyruvate  (cytosol)
   Genes: peg.2265

tRNA modification Archaea Henri
1. GTP 7,8-8,9-dihydrolase (rxn00299), EC 3.5.4.16
   H2O + GTP → Formate + H+ + 7,8-Dihydroneopterin 3'-triphosphate  (cytosol)
   Genes: (peg.2282) or (peg.335)

Methylglyoxal Metabolism
1. Glycerone-phosphate phospho-lyase (rxn00748), EC 4.2.3.3
   Glycerone-phosphate → Phosphate + H+ + 2-Oxopropanal  (cytosol)
   Genes: peg.2252

Siderophore enterobactin biosynthesis and ferric enterbactin transport
1. Isochorismate pyruvate-hydrolase (rxn02177), EC 3.3.2.1
   H2O + Isochorismate → Pyruvate + 2,3-Dihydroxy-2,3-dihydrobenzoate  (cytosol)
   Genes: (peg.3203) or (peg.507)
2. 2,3-dihydro-2,3-dihydroxybenzoate:NAD+ oxidoreductase (rxn01094), EC 1.3.1.28
   NAD + 2,3-Dihydroxy-2,3-dihydrobenzoate ⇌ NADH + H+ + 2,3-Dihydroxybenzoate  (cytosol)
   Genes: peg.3206

Alanine biosynthesis
1. L-Alanine racemase (rxn00283), EC 5.1.1.1
   L-Alanine ⇌ D-Alanine  (cytosol)
   Genes: peg.464
2. L-Valine:2-oxoglutarate aminotransferase (rxn00903), EC 2.6.1.6
   2-Oxoglutarate + L-Valine ⇌ L-Glutamate + 3-Methyl-2-oxobutanoate  (cytosol)
   Genes: (peg.240) or (peg.3860)

Threonine degradation
1. Succinyl-CoA:glycine C-succinyl-transferase(decarboxylating) (rxn00274), EC 2.3.1.37
   Acetyl-CoA + Glycine ⇌ CoA + L-2-Amino-acetoacetate  (cytosol)
   Genes: peg.1703
2. L-Threonine:NAD+ oxidoreductase (rxn01068), EC 1.1.1.103
   NAD + L-Threonine ⇌ NADH + H+ + L-2-Amino-acetoacetate  (cytosol)
   Genes: peg.1702

D-ribose utilization
1. ATP:D-ribose 5-phosphotransferase (rxn00772), EC 2.7.1.15
   ATP + D-Ribose ⇌ ADP + ribose-5-phosphate  (cytosol)
   Genes: peg.3599
2. D-Ribose-5-phosphate ketol-isomerase (rxn00777), EC 5.3.1.6
   ribose-5-phosphate ⇌ D-Ribulose5-phosphate  (cytosol)
   Genes: peg.3699

Nudix proteins (nucleoside triphosphate hydrolases)
1. dUTP nucleotidohydrolase (rxn01519), EC 3.6.1.23
   H2O + dUTP → PPi + dUMP  (cytosol)
   Genes: (peg.1770) or (peg.2006)

One-carbon metabolism by tetrahydropterines
1. 10-Formyltetrahydrofolate amidohydrolase (rxn00691), EC 3.5.1.10
   H2O + 10-Formyltetrahydrofolate → Formate + H+ + Tetrahydrofolate  (cytosol)
   Genes: peg.1313
2. 5-Formyltetrahydrofolate cyclo-ligase (ADP-forming) (rxn01653), EC 6.3.3.2
   ATP + 5-Formyltetrahydrofolate → ADP + Phosphate + 5-10-Methenyltetrahydrofolate  (cytosol)
   Genes: peg.2493

Mannose Metabolism
1. D-Mannose-6-phosphate ketol-isomerase (rxn00559), EC 5.3.1.8
   D-mannose-6-phosphate ⇌ D-fructose-6-phosphate  (cytosol)
   Genes: (peg.1203) or (peg.3586) or (peg.587)
2. D-Mannose 6-phosphate 1,6-phosphomutase (rxn01329), EC 5.4.2.8
   D-mannose-6-phosphate ⇌ D-Mannose1-phosphate  (cytosol)
   Genes: peg.931

Threonine anaerobic catabolism gene cluster
1. ATP:acetate phosphotransferase (rxn00985), EC 2.7.2.1
   ATP + H+ + Propionate ⇌ ADP + Propionyl phosphate  (cytosol)
   Genes: peg.2950

N-linked Glycosylation in Bacteria
1. UDPglucose 4-epimerase (rxn00214), EC 5.1.3.2
   UDP-glucose ⇌ UDP-galactose  (cytosol)
   Genes: peg.3891

Fructooligosaccharides(FOS) and Raffinose Utilization
1. alpha-D-Glucoside glucohydrolase (rxn00817), EC 3.2.1.22
   H2O + Melibiose ⇌ D-Glucose + Galactose  (cytosol)
   Genes: peg.3033

Phenylalanine synthesis
1. Prephenate hydro-lyase (decarboxylating) (rxn01000), EC 4.2.1.91
   H+ + Prephenate → H2O + CO2 + Phenylpyruvate  (cytosol)
   Genes: peg.2793

D-gluconate and ketogluconates metabolism
1. ATP:D-Gluconate 6-phosphotransferase (rxn01275), EC 2.7.1.12
   ATP + GLCN ⇌ ADP + 6-Phospho-D-gluconate  (cytosol)
   Genes: peg.4012

Fermentations: Lactate
1. (S)-Lactate:NAD+ oxidoreductase (rxn00499), EC 1.1.1.27
   NAD + L-Lactate ⇌ NADH + Pyruvate + H+  (cytosol)
   Genes: peg.306

Serine-glyoxylate cycle
1. L-Serine:pyruvate aminotransferase (rxn00422), EC 2.6.1.51
   Pyruvate + L-Serine ⇌ L-Alanine + Hydroxypyruvate  (cytosol)
   Genes: peg.3258
2. 5,10-Methenyltetrahydrofolate 5-hydrolase(decyclizing) (rxn01211), EC 6.3.4.3
   H2O + 5-10-Methenyltetrahydrofolate ⇌ H+ + 10-Formyltetrahydrofolate  (cytosol)
   Genes: peg.2435

Ubiquinone Biosynthesis
1. rxn03397, EC 2.1.1.-
   S-Adenosyl-L-methionine + 2-Octaprenyl-6-methoxy-1,4-benzoquinone → S-Adenosyl-homocysteine + H+ + 2-Octaprenyl-3-methyl-6-methoxy-1,4-benzoquinone  (cytosol)
   Genes: (peg.2279) or (peg.317)

L-ascorbate utilization (and related gene clusters)
1. L-ribulose-5-phosphate 4-epimerase (rxn04082), EC 5.1.3.4
   L-ribulose-5-phosphate ⇌ D-Xylulose5-phosphate  (cytosol)
   Genes: peg.2881

Trehalose Uptake and Utilization
1. alpha,alpha-Trehalose-6-phosphate phosphoglucohydrolase (rxn00606), EC 3.2.1.93
   H2O + Trehalose 6-phosphate ⇌ D-Glucose + D-glucose-6-phosphate  (cytosol)
   Genes: peg.781

Propanediol utilization
1. acetyl-CoA:phosphate acetyltransferase (rxn00670), EC 2.3.1.8
   Phosphate + H+ + Propionyl-CoA ⇌ CoA + Propionyl phosphate  (cytosol)
   Genes: peg.3772

tRNA processing
1. Uracil hydro-lyase (adding D-ribose 5-phosphate) (rxn00776), EC 4.2.1.70
   Uracil + ribose-5-phosphate ⇌ H2O + Pseudouridine 5'-phosphate  (cytosol)
   Genes: (peg.148 and peg.1669) or (peg.1548 and peg.2320 and peg.3006 and peg.3007)

Glyoxylate bypass
1. 4-Hydroxy-2-oxoglutarate glyoxylate-lyase (rxn00328), EC 4.1.3.16
   4-Hydroxy-2-oxoglutarate ⇌ Pyruvate + Glyoxalate  (cytosol)
   Genes: peg.2215

Terminal cytochrome C oxidases
1. Ferrocytochrome-c:oxygen oxidoreductase (rxn00058), EC 1.9.3.1
   O2 + 4 H+ + 4 Cytochrome c2+ ⇌ 2 H2O + 4 Cytochrome c3+  (cytosol)
   Genes: peg.1491 and peg.1492 and peg.1493 and peg.1494

Transport of Nickel and Cobalt
1. Urea amidohydrolase (rxn00101), EC 3.5.1.5
   H2O + 2 H+ + Urea → CO2 + 2 NH3  (cytosol)
   Genes: peg.3671 and peg.3672 and peg.3673